717960.3 (emmamglass/Bacterial_Pathogens_GENRE_Database): Porphyrin and chlorophyll metabolism
Organism: Faecalitalea cylindroides T2-87
12 reactions and 10 genes.
The model file names no subsystems; reactions are grouped by the subsystem or pathway that their identifiers have in BiGG, VMH, KEGG or MetaCyc, so a group may be only a fragment of its pathway.
The model names genes by KEGG entries, such as euc:EC1_13110. These are probably homologs, not this organism's own genes.

1. Coproporphyrinogen-Iii:S-Adenosyl-L-Methionine Oxidoreductase(Decarboxylating) (rxn32318_c), EC 1.3.98.3, 1.3.99.22
   2 S-Adenosyl-L-methionine + CoproporphyrinogenIII <=> 2 L-Methionine + ProtoporphyrinogenIX + 2 5'-Deoxyadenosine + 2 CO2  (cytosol)
   Genes: euc:EC1_13110

2. adenosylcobyric acid synthase (glutamine-hydrolysing) (rxn03540_c), EC 6.3.5.10
   Adenosyl cobyrinate diamide + 4 H2O + 4 ATP + 4 L-Glutamine <=> Adenosylcobyric acid + 4 ADP + 4 Phosphate + 4 L-Glutamate + 4 H+  (cytosol)
   Genes: mvu:Metvu_0505

3. Glutamate--Trna Ligase (rxn32256_c), EC 6.1.1.17, 6.1.1.24
   tRNA-Glu + ATP + L-Glutamate <=> L-Glutamyl-tRNA-Glu + PPi + AMP + H+  (cytosol)
   Genes: euc:EC1_14990

4. S-Adenosyl-L-Methionine:Cobalt-Precorrin-5B (C1)-Methyltransferase (rxn07587_c), EC 2.1.1.195
   Cobalt-precorrin 5B + S-Adenosyl-L-methionine <=> Cobalt-precorrin 6 + S-Adenosyl-homocysteine + H+  (cytosol)
   Genes: fpa:FPR_29210 or pth:PTH_0951

5. Anaerobic Cobalt Chelatase (rxn37661_c), EC 4.99.1.3
   Co2+ + Sirohydrochlorin <=> Cobalt-precorrin 2 + 2 H+  (cytosol)
   Genes: kal:KALB_1452

6. Atp-Dependent Ferredoxin:Protochlorophyllide-A 7,8-Oxidoreductase (rxn04160_c), EC 1.18.-.-, 1.3.7.7
   Protochlorophyllide + H2O + ATP + H+ <=> Chlorophyllide + ADP + Phosphate  (cytosol)
   Genes: calt:Cal6303_3520

7. (S)-4-Amino-5-oxopentanoate 4,5-aminomutase (rxn38136_c), EC 5.4.3.8
   L-Glutamate1-semialdehyde <=> 5-Aminolevulinate  (cytosol)
   Genes: ncn:BZZ01_15460

8. rxn11665 (rxn11665_c)
   Mg-Protoporphyrin IX 13-monomethyl ester + H2O + A <=> 13(1)-Hydroxy-Mg-protoporphyrin IX 13-monomethyl ester + AH2  (cytosol)
   Genes: azd:CDA09_01560

9. rxn11666 (rxn11666_c)
   13(1)-Hydroxy-Mg-protoporphyrin IX 13-monomethyl ester + A <=> 13(1)-Oxo-Mg-protoporphyrin IX 13-monomethyl ester + AH2  (cytosol)
   Genes: azd:CDA09_01560

10. rxn11667 (rxn11667_c)
   13(1)-Oxo-Mg-protoporphyrin IX 13-monomethyl ester + A <=> Divinylprotochlorophyllide + AH2  (cytosol)
   Genes: azd:CDA09_01560

11. Hydroxymethylbilane hydro-lyase(cyclizing) (rxn31104_c), EC 4.2.1.75
   Hydroxymethylbilane <=> UroporphyrinogenIII + H2O  (cytosol)
   Genes: gar:AOZ07_14045

12. Fe(II):oxygen oxidoreductase (rxn00056_c), EC 1.16.3.1
   4 Fe2+ + O2 + 4 H+ <=> 4 fe3 + 2 H2O  (cytosol)

Genes: euc:EC1_13110, mvu:Metvu_0505, fpa:FPR_29210, pth:PTH_0951, euc:EC1_14990, kal:KALB_1452, calt:Cal6303_3520, ncn:BZZ01_15460, azd:CDA09_01560, gar:AOZ07_14045